One subsystem of AGORA2 Staphylococcus aureus subsp aureus 132, a genome-scale metabolic model of Staphylococcus aureus subsp aureus 132, version 2.01: 19 reactions and 21 genes.

1. Methyltransferase, EC 2.1.1.-
   5 Methyltetrahydropteroyltri L glutamate + S-Adenosyl-L-homocysteine + H+ <=> S-Adenosyl-L-methionine + Tetrahydropteroyltri L glutamate  (cytosol)
   Genes: SA132E_RS0102200

2. S-adenosylhomocysteine nucleosidase reversible, EC 3.2.2.9
   S-Adenosyl-L-homocysteine + H2O <=> Adenine + S-Ribosyl-L-homocysteine  (cytosol)
   Genes: SA132E_RS0109325 and SA132E_RS0109325

3. S-ribosylhomocysteine cleavage enzyme, EC 4.4.1.21
   S-Ribosyl-L-homocysteine => 4,5-dihydroxy-2,3-pentanedione + L-homocysteine  (cytosol)
   Genes: SA132E_RS0112155

4. Cystathionine Beta-Synthase, EC 4.2.1.22
   L-homocysteine + L-serine => L-cystathionine + H2O  (cytosol)
   Genes: 644279.4.531_8.peg or 644279.4.585_5.peg

5. Cystathionine G-Lyase, EC 4.4.1.1
   L-cystathionine + H2O => 2-Oxobutanoate + L-cysteine + Ammonium  (cytosol)
   Genes: SA132E_RS0102750

6. O-succinylhomoserine lyase (elimination), reversible, EC 4.2.99.9
   H2O + O-Succinyl-L-homoserine <=> 2-Oxobutanoate + H+ + Ammonium + Succinate  (cytosol)
   Genes: SA132E_RS0102215

7. O-succinylhomoserine lyase reversible, EC 4.2.99.9
   L-cysteine + O-Succinyl-L-homoserine <=> L-cystathionine + H+ + Succinate  (cytosol)
   Genes: SA132E_RS0102215

8. cystathionine b-lyase, EC 4.4.1.8
   L-cystathionine + H2O => L-homocysteine + Ammonium + Pyruvate  (cytosol)
   Genes: 644279.4.426_18.peg

9. Methionine Synthase, EC 2.1.1.13
   5-Methyltetrahydrofolate + L-homocysteine => H+ + L-methionine + 5,6,7,8-Tetrahydrofolate  (cytosol)

10. Methionine Adenosyltransferase, EC 2.5.1.6
   ATP + H2O + L-methionine => S-Adenosyl-L-methionine + phosphate + Diphosphate  (cytosol)
   Genes: SA132E_RS0110290

11. L-methionine-S-oxide reductase, reversible, EC 1.8.4.13, 1.8.4.14
   L-Methionine Sulfoxide + Reduced thioredoxin <=> H2O + L-methionine + Oxidized thioredoxin  (cytosol)
   Genes: SA132E_RS0100160 or SA132E_RS0108065

12. cysteine synthase (Thiosulfate), EC 2.5.1.47
   O-Acetyl-L-serine + Reduced thioredoxin + thiosulfate(2-) <=> Acetate + L-cysteine + H+ + Sulfite + Oxidized thioredoxin  (cytosol)
   Genes: SA132E_RS0100925 or SA132E_RS0103190

13. Cysteine Desulfhydrase, EC 4.4.1.1
   L-cysteine + H2O => Hydrogen sulfide + Ammonium + Pyruvate  (cytosol)
   Genes: SA132E_RS0102750 or SA132E_RS0102210

14. cysteine synthase, EC 2.5.1.47
   O-Acetyl-L-serine + Hydrogen sulfide => Acetate + L-cysteine + H+  (cytosol)
   Genes: 644279.4.531_8.peg or 644279.4.585_5.peg

15. O-Acetyl-L-homoserine succinate-lyase (adding cysteine), EC 2.5.1.48
   O-Acetyl-L-homoserine + L-cysteine => Acetate + L-cystathionine + H+  (cytosol)
   Genes: 644279.4.427.peg

16. 5 methyltetrahydropteroyltriglutamate homocysteine S methyltransferase, EC 2.1.1.14
   5 Methyltetrahydropteroyltri L glutamate + L-homocysteine => L-methionine + Tetrahydropteroyltri L glutamate  (cytosol)
   Genes: 644279.4.424_18.peg

17. homoserine O-trans-acetylase, EC 2.3.1.31
   Acetyl-CoA + L-homoserine <=> O-Acetyl-L-homoserine + CoA  (cytosol)
   Genes: 644279.4.103.peg

18. Serine acetyltransferase (EC 2.3.1.30)
   Acetyl-CoA + L-serine => O-Acetyl-L-serine + CoA  (cytosol)
   Genes: 644279.4.1485_3.peg or 644279.4.601_1.peg

19. L-Serine Ammonia-Lyase Ec:4.3.1.17
   L-serine => Ammonium + Pyruvate  (cytosol)
   Genes: SA132E_RS0114290 and SA132E_RS0114295

Subsystem: Methionine and cysteine metabolism